One subsystem of SRR9274967.asm1 (Gibbons-Lab/2021_microbiome_course_data), a genome-scale metabolic model of an organism or community that the file does not name: 28 reactions and 19 genes.
The model file names no subsystems; reactions are grouped by the subsystem or pathway that their identifiers have in BiGG, VMH, KEGG or MetaCyc, so a group may be only a fragment of its pathway.

reaction | equation | compartment | EC | gene rule | PMID
Acireductone dioxygenase | 1,2-Dihydroxy-5-(methylthio)pent-1-en-3-one + O2 → 4-Methylthio-2-oxobutanoate + Formate + H+ | cytosol | 1.13.11.54 | - | -
Methionine transaminase | 4-Methylthio-2-oxobutanoate + L-Glutamate ⇌ 2-Oxoglutarate + H+ + L-Methionine | cytosol | 2.6.1.5, 2.6.1.57 | k141_2_50 | -
Methionine adenosyltransferase | ATP + H2O + L-Methionine → S-Adenosyl-L-methionine + Phosphate + Diphosphate | cytosol | 2.5.1.6 | k141_22_63 | -
Cytosine 5 methyltransferase | S-Adenosyl-L-methionine + Cytosine ⇌ 5-Methylcytosine + S-Adenosyl-L-homocysteine + H+ | cytosol | 2.1.1.37 | k141_41_3 | -
S-adenosylhomocysteine nucleosidase | S-Adenosyl-L-homocysteine + H2O → Adenine + S-Ribosyl-L-homocysteine | cytosol | 3.2.2.9 | k141_37_190 or k141_3_174 | -
S-ribosylhomocysteine cleavage enzyme | S-Ribosyl-L-homocysteine → 4,5-dihydroxy-2,3-pentanedione + L-Homocysteine | cytosol | 4.4.1.21 | k141_37_195 | -
Adenosylhomocysteinase | S-Adenosyl-L-homocysteine + H2O ⇌ Adenosine + L-Homocysteine | cytosol | 3.3.1.1 | k141_37_156 | -
Cystathionine beta synthase | L-Homocysteine + L-Serine → L-Cystathionine + H2O | cytosol | 4.2.1.22 | k141_37_199 | -
Cystathionine g lyase | L-Cystathionine + H2O → 2-Oxobutanoate + L-Cysteine + Ammonium | cytosol | 4.4.1.1 | k141_16_49 or k141_37_198 | -
Metb1 (rev) | O Acetyl L homoserine + L-Cysteine ⇌ Acetate + L-Cystathionine + H+ | cytosol | 2.5.1.48 | k141_16_49 or k141_37_198 | -
HCYSS2 | Acetate + H+ + L-Homocysteine + Sulfite + Oxidized thioredoxin → O Acetyl L homoserine + Reduced thioredoxin + Thiosulfate | cytosol | - | k141_33_32 | -
O acetylhomoserine  thiol  lyase | O Acetyl L homoserine + Methanethiol → Acetate + H+ + L-Methionine | cytosol | 2.5.1.49 | k141_33_32 | -
Methionine g lyase | H2O + L-Methionine → 2-Oxobutanoate + Methanethiol + Ammonium | cytosol | 4.4.1.11 | k141_33_32 or k141_37_198 | -
MS_1 | L-Homocysteine + 5 Methyltetrahydropteroyltri L glutamate C25H36N8O12 ⇌ Tetrahydropteroyltri L glutamate C24H34N8O12 + L-Methionine | cytosol | - | k141_37_75 | -
O acetylhomoserine  thiol  lyase | O Acetyl L homoserine + Hydrogen sulfide → Acetate + H+ + L-Homocysteine | cytosol | 2.5.1.49 | k141_33_32 or k141_37_198 | -
Homocysteine S-methyltransferase | S-Adenosyl-L-methionine + L-Homocysteine → S-Adenosyl-L-homocysteine + H+ + L-Methionine | cytosol | 2.1.1.10 | k141_34_136 | -
Homocysteine Methyltransferase | L-Homocysteine + S-Methyl-L-methionine → H+ + 2 L-Methionine | cytosol | 2.1.1.10 | - | -
Methionine synthase | 5-Methyltetrahydrofolate + L-Homocysteine → H+ + L-Methionine + 5,6,7,8-Tetrahydrofolate | cytosol | 2.1.1.13 | k141_62_13 | -
5 methyltetrahydropteroyltriglutamate homocysteine S methyltransferase | L-Homocysteine + 5 Methyltetrahydropteroyltri L glutamate C25H36N8O12 → Tetrahydropteroyltri L glutamate C24H34N8O12 + L-Methionine | cytosol | 2.1.1.14 | k141_62_13 | -
O succinylhomoserine lyase  H2S | Hydrogen sulfide + O-Succinyl-L-homoserine ⇌ L-Homocysteine + Succinate + H+ | cytosol | 2.5.1.-, 2.5.1.48 | k141_37_198 | -
O-succinylhomoserine lyase (H2S) | Hydrogen sulfide + O-Succinyl-L-homoserine ⇌ H+ + L-Homocysteine + Succinate | cytosol | 2.5.1.-, 2.5.1.48 | k141_33_32 or k141_37_198 | -
L-methionine-S-oxide reductase | L-Methionine Sulfoxide + Reduced thioredoxin → H2O + L-Methionine + Oxidized thioredoxin | cytosol | 1.8.4.13, 1.8.4.14 | k141_2_111 | -
L-methionine-R-sulfoxide reductase | L-methionine-R-sulfoxide + Reduced thioredoxin → H2O + L-Methionine + Oxidized thioredoxin | cytosol | 1.8.4.14 | k141_2_111 | -
Cystathionine b-lyase | L-Cystathionine + H2O → L-Homocysteine + Ammonium + Pyruvate | cytosol | 4.4.1.8 | k141_16_49 or k141_37_198 or k141_40_23 or k141_46_3 or k141_62_29 | -
O-succinylhomoserine lyase (L-cysteine) | L-Cysteine + O-Succinyl-L-homoserine → L-Cystathionine + H+ + Succinate | cytosol | 2.5.1.48 | k141_16_49 or k141_33_32 or k141_37_198 | -
Homoserine O trans acetylase | Acetyl-CoA + L-Homoserine → O Acetyl L homoserine + Coenzyme A | cytosol | 2.3.1.31 | k141_33_32 or k141_3_122 | -
Homoserine O-succinyltransferase | L-Homoserine + Succinyl-CoA → Coenzyme A + O-Succinyl-L-homoserine | cytosol | 2.3.1.46 | k141_3_122 | -
O succinylhomoserine lyase  elimination   reversible | H2O + O-Succinyl-L-homoserine → 2-Oxobutanoate + H+ + Ammonium + Succinate | cytosol | 2.5.1.48, 4.2.99.9 | k141_37_198 | -

Genes: k141_37_190, k141_3_174, k141_37_156, k141_33_32, k141_37_198, k141_2_50, k141_16_49, k141_40_23, k141_46_3, k141_62_29, k141_37_199, k141_41_3, k141_34_136, k141_3_122, k141_22_63, k141_62_13, k141_2_111, k141_37_75, k141_37_195

Subsystem: Methionine Metabolism